AGORA2 Enterococcus faecium LCT EF20: N-glycan degradation
Organism: Enterococcus faecium LCT EF20
6 reactions and 11 genes.

reaction | equation | compartment | EC | gene rule | PMID
AFFH: alpha-L-fucoside fucohydrolase | alpha-L-Fucoside + H2O <-> L-fucose + alcohol | cytosol | - | WP_025477972.1 | -
ANANBGANANT: CMP-N-acetylneuraminate:alpha-N-acetylneuraminyl-2,3-beta-D-galactoside alpha-2,8-N-acetylneuraminyltransferase | CMP-N-acetyl-beta-neuraminate(2-) + alpha-N-acetylneuraminosyl-(2->3)-beta-D-galactosyl-(1->4)-beta-D-glucosylceramide(1-) <-> CMP + GD3 + H+ | cytosol | - | D448_RS0103920 | -
ANANGAANT: CMP-N-acetylneuraminate:alpha-N-acetylneuraminyl-2,3-beta-D-galactoside alpha-2,8-N-acetylneuraminyltransferase | alpha-N-Acetylneuraminyl-2,3-beta-D-galactosyl-R + CMP-N-acetyl-beta-neuraminate(2-) <-> alpha-N-Acetylneuraminyl-2,8-alpha-N-acetylneuraminyl-2,3-beta-D- galactosyl-R + CMP + H+ | cytosol | - | D448_RS0103920 | -
ANH: Acylneuraminyl hydrolase | N-acetylneuraminate + GT1b <-> GQ1 + H2O | cytosol | - | D448_RS0100800 or D448_RS0105960 or D448_RS0110680 or WP_002336091.1 or D448_RS0102200 or WP_002335587.1 | -
ANMNLH: Acylneuraminyl hydrolase | N-acetylneuraminate + D-galactosyl-N-acylsphingosine + H+ <-> N-Acetylneuraminyl-Galactosylceramide + H2O | cytosol | - | D448_RS0100800 or D448_RS0105960 or D448_RS0110680 or WP_002336091.1 or WP_002335587.1 or D448_RS0102200 | -
GAGDGGCGH: D-Galactosyl-N-acetyl-D-galactosaminyl-(N-acetylneuraminyl)-D- galactosyl-D-glucosylceramide galactohydrolase | ganglioside GM1 + H2O <-> N-Acetyl-D-galactosaminyl-1,4-beta-N-acetylneuraminyl-2,3-alpha-D- galactosyl-1,4-beta-D-glucosylceramide + D-Galactose | cytosol | - | WP_016853236.1 or WP_025477979.1 or WP_002290563.1 | -

Genes: WP_025477972.1, D448_RS0103920, D448_RS0100800, D448_RS0105960, D448_RS0110680, WP_002336091.1, D448_RS0102200, WP_002335587.1, WP_016853236.1, WP_025477979.1, WP_002290563.1